Glycine, serine, alanine, and threonine metabolism in an organism or community that the file does not name
Subsystem of Leaf129 (apachecolab/GEM-Generation-Pipeline), a genome-scale metabolic model of an organism or community that the file does not name. It holds 11 reactions and 17 genes.

reaction | equation | compartment | EC | gene rule | PMID
ATHRDHr: L-allo-threonine dehydrogenase | L-Allo-threonine + NADP+ <=> L-2-Amino-3-oxobutanoate + H+ + NADPH | cytosol | 1.1.1.381 | WP_049862013.1 or WP_056843017.1 | -
PDHcr: Pyruvate dehydrogenase (dihydrolipoamide dehydrogenase) reversible | Dihydrolipoamide + NAD+ => H+ + Lipoamide + NADH | cytosol | 1.8.1.4 | WP_049859857.1 | -
PGCD: Phosphoglycerate dehydrogenase | 3-Phospho-D-glycerate + NAD+ => 3-Phosphohydroxypyruvate + H+ + NADH | cytosol | 1.1.1.95 | WP_049860260.1 or WP_056843074.1 or WP_056844926.1 | -
PSERT: Phosphoserine transaminase | 3-Phosphohydroxypyruvate + L-Glutamate => 2-Oxoglutarate + O-Phospho-L-serine | cytosol | 2.6.1.52 | WP_056843464.1 | -
PSP_L: Phosphoserine phosphatase (L-serine) | H_2O + O-Phospho-L-serine => Phosphate + L-Serine | cytosol | 3.1.3.3 | WP_056844556.1 or WP_056844692.1 or WP_177331283.1 | -
GHMT2r: Glycine hydroxymethyltransferase, reversible | L-Serine + 5,6,7,8-Tetrahydrofolate <=> Glycine + H_2O + 5,10-Methylenetetrahydrofolate | cytosol | 2.1.2.1 | WP_043192788.1 or WP_049861775.1 | -
GOX: Glycine oxidase | Glycine + H_2O + O_2 => Glyoxylate + Hydrogen peroxide + H+ + Ammonia | cytosol | - | WP_056842962.1 | -
THFAT: Tetrahydrofolate aminomethyltransferase | H_2O + 5,10-Methenyltetrahydrofolate => 5-Formyltetrahydrofolate + H+ | cytosol | 2.1.2.10 | WP_043192788.1 or WP_049861775.1 | -
FOMETRi: Aminomethyltransferase | 5-Formyltetrahydrofolate + H+ => H_2O + 5,10-Methenyltetrahydrofolate | cytosol | 2.1.2.10 | WP_056844726.1 or WP_056844951.1 | -
THRS: Threonine synthase | H_2O + O-Phospho-L-homoserine => Phosphate + L-Threonine | cytosol | 4.2.3.1 | WP_056844214.1 | -
THRD_L: L-threonine deaminase | L-Threonine => 2-Oxobutanoate + Ammonium | cytosol | 4.3.1.19 | WP_049861576.1 | -

Genes: WP_049862013.1, WP_056843017.1, WP_056844726.1, WP_056844951.1, WP_043192788.1, WP_049861775.1, WP_056842962.1, WP_049859857.1, WP_049860260.1, WP_056843074.1, WP_056844926.1, WP_056843464.1, WP_056844556.1, WP_056844692.1, WP_177331283.1, WP_049861576.1, WP_056844214.1